Streptomyces coelicolor A3(2) SEED model (ModelSEED/ProjectNotebooks): Fatty Acid Biosynthesis FASII
Organism: Streptomyces coelicolor A3(2)
33 reactions and 20 genes.

- NADPH + H+ + (2E)-Hexenoyl-[acp] -> NADP + Hexanoyl-ACP in the cytosol. Hexanoyl-[acyl-carrier protein]:oxoacyl- and enoyl-reducing and (EC 1.3.1.10), encoded by peg.5192 or peg.7734.
- H+ + Hexanoyl-ACP + Malonyl-acyl-carrierprotein- -> CO2 + 3-oxooctanoyl-acp + ACP in the cytosol. hexanoyl-[acyl-carrier protein]:malonyl-[acyl-carrier-protein] (EC 2.3.1.41), encoded by peg.2355 or peg.3208 or peg.519 or (peg.5835 and peg.5837).
- NADP + (R)-3-Hydroxyoctanoyl-[acyl-carrier protein] <-> NADPH + H+ + 3-oxooctanoyl-acp in the cytosol. (3R)-3-Hydroxyoctanoyl-[acyl-carrier-protein]:NADP+ oxidoreductase (EC 1.1.1.100), encoded by peg.1313 or peg.1782 or peg.4456.
- Acetyl-CoA + ACP <-> CoA + Acetyl-ACP in the cytosol. acetyl-CoA:[acyl-carrier-protein] S-acetyltransferase (EC 2.3.1.38), encoded by peg.2355 or peg.3208 or peg.519 or (peg.5835 and peg.5837).
- H+ + Malonyl-acyl-carrierprotein- + Acetyl-ACP -> CO2 + Acetoacetyl-ACP + ACP in the cytosol. Acyl-[acyl-carrier-protein]:malonyl-[acyl-carrier-protein] (EC 2.3.1.41), encoded by peg.2355 or peg.3208 or peg.519 or (peg.5835 and peg.5837).
- NADP + (R)-3-Hydroxybutanoyl-[acyl-carrier protein] <-> NADPH + H+ + Acetoacetyl-ACP in the cytosol. (3R)-3-Hydroxybutanoyl-[acyl-carrier protein]:NADP+ oxidoreductase (EC 1.1.1.100), encoded by peg.1313 or peg.1782 or peg.4456.
- CoA + apo-ACP <-> Adenosine 3-5-bisphosphate + ACP in the cytosol. CoA:apo-[acyl-carrier-protein] pantetheinephosphotransferase (EC 2.7.8.7), encoded by peg.4699.
- Malonyl-CoA + ACP <-> CoA + Malonyl-acyl-carrierprotein- in the cytosol. malonyl-ACP:[acyl-carrier-protein] transferase (EC 2.3.1.0), encoded by peg.2352.
- H+ + Decanoyl-ACP + Malonyl-acyl-carrierprotein- -> CO2 + 3-oxododecanoyl-acp + ACP in the cytosol. Decanoyl-[acyl-carrier protein]:malonyl-[acyl-carrier-protein] (EC 2.3.1.41), encoded by peg.2355 or peg.3208 or peg.519 or (peg.5835 and peg.5837).
- NADP + D-3-Hydroxydodecanoyl-[acp] <-> NADPH + H+ + 3-oxododecanoyl-acp in the cytosol. (3R)-3-Hydroxydodecanoyl-[acyl-carrier-protein]:NADP+ oxidoreductase (EC 1.1.1.100), encoded by peg.1313 or peg.1782 or peg.4456.
- H+ + Butyryl-ACP + Malonyl-acyl-carrierprotein- -> CO2 + 3-Oxohexanoyl-[acp] + ACP in the cytosol. butyryl-[acyl-carrier protein]:malonyl-[acyl-carrier-protein] (EC 2.3.1.41), encoded by peg.2355 or peg.3208 or peg.519 or (peg.5835 and peg.5837).
- NADP + D-3-Hydroxyhexanoyl-[acp] <-> NADPH + H+ + 3-Oxohexanoyl-[acp] in the cytosol. (3R)-3-Hydroxyhexanoyl-[acyl-carrier-protein]:NADP+ oxidoreductase (EC 1.1.1.100), encoded by peg.1313 or peg.1782 or peg.4456.
- H+ + Myristoyl-ACP + Malonyl-acyl-carrierprotein- -> CO2 + 3-oxohexadecanoyl-acp + ACP in the cytosol. Tetradecanoyl-[acyl-carrier protein]:malonyl-[acyl-carrier-protein] (EC 2.3.1.41), encoded by peg.2355 or peg.3208 or peg.519 or (peg.5835 and peg.5837).
- NADP + R-3-hydroxypalmitoyl-acyl-carrierprotein- <-> NADPH + H+ + 3-oxohexadecanoyl-acp in the cytosol. (3R)-3-Hydroxypalmitoyl-[acyl-carrier-protein]:NADP+ oxidoreductase (EC 1.1.1.100), encoded by peg.1313 or peg.1782 or peg.4456.
- H+ + Dodecanoyl-ACP + Malonyl-acyl-carrierprotein- -> CO2 + 3-oxotetradecanoyl-acp + ACP in the cytosol. dodecanoyl-[acyl-carrier-protein]:malonyl-[acyl-carrier-protein] (EC 2.3.1.41), encoded by peg.2355 or peg.3208 or peg.519 or (peg.5835 and peg.5837).
- NADP + HMA <-> NADPH + H+ + 3-oxotetradecanoyl-acp in the cytosol. (3R)-3-Hydroxytetradecanoyl-[acyl-carrier-protein]:NADP+ (EC 1.1.1.100), encoded by peg.1313 or peg.1782 or peg.4456.
- H+ + Octanoyl-ACP + Malonyl-acyl-carrierprotein- -> CO2 + 3-oxodecanoyl-acp + ACP in the cytosol. Octanoyl-[acyl-carrier protein]:malonyl-[acyl-carrier-protein] (EC 2.3.1.41), encoded by peg.2355 or peg.3208 or peg.519 or (peg.5835 and peg.5837).
- NADP + (R)-3-Hydroxydecanoyl-[acyl-carrier protein] <-> NADPH + H+ + 3-oxodecanoyl-acp in the cytosol. (3R)-3-Hydroxydecanoyl-[acyl-carrier-protein]:NADP+ oxidoreductase (EC 1.1.1.100), encoded by peg.1313 or peg.1782 or peg.4456.
- NADH + H+ + (2E)-Tetradecenoyl-[acp] -> NAD + Myristoyl-ACP in the cytosol. Tetradecanoyl-[acyl-carrier protein]:malonyl-CoA (EC 1.3.1.9), encoded by peg.1781.
- NADH + H+ + (2E)-Hexadecenoyl-[acp] -> NAD + hexadecanoyl-acp in the cytosol. Hexadecanoyl-[acyl-carrier protein]:malonyl-CoA (EC 1.3.1.9), encoded by peg.1781.
- NADPH + H+ + (2E)-Hexadecenoyl-[acp] -> NADP + hexadecanoyl-acp in the cytosol. Hexadecanoyl-[acyl-carrier protein:malonyl-CoA (EC 1.3.1.10), encoded by peg.5192 or peg.7734.
- NADH + H+ + (2E)-Hexenoyl-[acp] -> NAD + Hexanoyl-ACP in the cytosol. Hexanoyl-[acyl-carrier protein]:malonyl-CoA (EC 1.3.1.9), encoded by peg.1781.
- NADH + H+ + (2E)-Dodecenoyl-[acp] -> NAD + Dodecanoyl-ACP in the cytosol. Dodecanoyl-[acyl-carrier protein]:malonyl-CoA (EC 1.3.1.9), encoded by peg.1781.
- NADH + H+ + But-2-enoyl-[acyl-carrier protein] -> NAD + Butyryl-ACP in the cytosol. Butyryl-[acyl-carrier protein]:malonyl-CoA (EC 1.3.1.9), encoded by peg.1781.
- NADPH + H+ + (2E)-Octenoyl-[acp] -> NADP + Octanoyl-ACP in the cytosol. Octanoyl-[acyl-carrier protein]:malonyl-CoA (EC 1.3.1.10), encoded by peg.5192 or peg.7734.
- NADPH + H+ + (2E)-Decenoyl-[acp] -> NADP + Decanoyl-ACP in the cytosol. Decanoyl-[acyl-carrier protein]:malonyl-CoA (EC 1.3.1.10), encoded by peg.5192 or peg.7734.
- NADPH + H+ + (2E)-Tetradecenoyl-[acp] -> NADP + Myristoyl-ACP in the cytosol. Tetradecanoyl-[acyl-carrier protein]:malonyl-CoA (EC 1.3.1.10), encoded by peg.5192 or peg.7734.
- NADH + H+ + (2E)-Decenoyl-[acp] -> NAD + Decanoyl-ACP in the cytosol. Decanoyl-[acyl-carrier protein]:malonyl-CoA (EC 1.3.1.9), encoded by peg.1781.
- NADPH + H+ + (2E)-Dodecenoyl-[acp] -> NADP + Dodecanoyl-ACP in the cytosol. Dodecanoyl-[acyl-carrier protein]: malonyl-CoA (EC 1.3.1.10), encoded by peg.5192 or peg.7734.
- NADH + H+ + (2E)-Octenoyl-[acp] -> NAD + Octanoyl-ACP in the cytosol. Octanoyl-[acyl-carrier protein]:malonyl-CoA (EC 1.3.1.9), encoded by peg.1781.
- NADPH + H+ + But-2-enoyl-[acyl-carrier protein] -> NADP + Butyryl-ACP in the cytosol. Butyryl-[acyl-carrier protein]:malonyl-CoA (EC 1.3.1.10), encoded by peg.5192 or peg.7734.
- Acetyl-CoA + Carboxybiotin-carboxyl-carrier protein <-> Malonyl-CoA + Holo-[carboxylase] in the cytosol. Acetyl-CoA:carbon-dioxide ligase (ADP-forming) (EC 6.4.1.2), encoded by peg.2410 or peg.4881 or peg.5487 or peg.6229.
- ATP + H2CO3 + Holo-[carboxylase] <-> ADP + Phosphate + H+ + Carboxybiotin-carboxyl-carrier protein in the cytosol. biotin-carboxyl-carrier-protein:carbon-dioxide ligase (ADP-forming) (EC 6.3.4.14), encoded by (peg.4876 and peg.4882) or (peg.4882 and peg.6216).